One subsystem of Corynebacterium_ureicelerivorans (opencobra/cobratoolbox), a genome-scale metabolic model of Corynebacterium ureicelerivorans: 5 reactions and 7 genes.

- H+ + Oxaloacetate → CO2 + pyruvate in the cytosol. Oxaloacetate Decarboxylase (EC 1.1.1.38, 1.1.1.40, 4.1.1.3), encoded by g.244935.CDS.352.
- D-Glyceraldehyde + H2O + NAD+ ⇌ D-glycerate + 2 H+ + NADH in the cytosol. D-Glyceraldehyde:NAD+ Oxidoreductase Ec:1.2.1.3, encoded by g.244935.CDS.1600 or g.244935.CDS.1446 or g.244935.CDS.156.
- ATP + D-glycerate → 3-Phospho-D-glycerate + ADP + H+ in the cytosol. ATP:(R)-Glycerate 3-Phosphotransferase Ec:2.7.1.31, encoded by g.244935.CDS.1935 or g.244935.CDS.1070.
- Isocitrate + NADP+ ⇌ oxalatosuccinate(3-) + H+ + NADPH in the cytosol. Isocitrate:NADP+ Oxidoreductase (Decarboxylating) Ec:1.1.1.42, encoded by g.244935.CDS.839.
- oxalatosuccinate(3-) + H+ → 2-Oxoglutarate + CO2 in the cytosol. Oxalosuccinate:NADP+ Oxidoreductase (Decarboxylating) Ec:1.1.1.42, encoded by g.244935.CDS.839.

Genes: g.244935.CDS.352, g.244935.CDS.839, g.244935.CDS.1935, g.244935.CDS.1070, g.244935.CDS.1600, g.244935.CDS.1446, g.244935.CDS.156

Subsystem: Unassigned